filtered-Reactions.tbl (DriesClose/Validation-PaRMMoSaHN): UDP-N-acetyl-alpha-D-mannosaminouronate biosynthesis
Organism: an organism or community that the file does not name
3 reactions and 1 gene.

1. UDP-N-acetyl-D-glucosamine 2-epimerase, EC 5.1.3.14
   H2O + UDP-N-acetylglucosamine -> UDP + N-Acetyl-D-mannosamine  (cytosol)
   Genes: EGBHEG_24720
   KEGG R00414; MetaNetX MNXR105025

2. UDP-N-acetyl-D-glucosamine 2-epimerase, EC 5.1.3.14
   UDP-N-acetylglucosamine <-> UDP-N-acetyl-D-mannosamine  (cytosol)
   Genes: EGBHEG_24720
   MetaNetX MNXR105024

3. N-acetyl-D-mannosamine N-acetylmannosaminohydrolase, EC 5.1.3.14
   H2O + UDP-N-acetyl-D-mannosamine -> UDP + N-Acetyl-D-mannosamine  (cytosol)
   Genes: EGBHEG_24720
   MetaNetX MNXR107680